# Monobactam biosynthesis - Paenibacillus sp. S25
KEGG pathway pasb00261
Organism: Paenibacillus sp. S25 (Prokaryotes > Bacteria > Bacilli > Paenibacillus)
The steps and any description are KEGG's general ones. This genome's genes are matched to them by orthology.
Only part of this genome's gene assignments is listed here.
Class: Metabolism > Biosynthesis of other secondary metabolites

Reactions:
  (2S,4S)-4-Hydroxy-2,3,4,5-tetrahydrodipicolinate => 2,3,4,5-Tetrahydrodipicolinate. 2,3,4,5-Tetrahydrodipicolinate + NAD+ + H2O <=> (2S,4S)-4-Hydroxy-2,3,4,5-tetrahydrodipicolinate + NADH + H+ (R04198, EC 1.17.1.8). Catalysed by 4-hydroxy-tetrahydrodipicolinate reductase: dapB (KAI37_03091).
  (2S,4S)-4-Hydroxy-2,3,4,5-tetrahydrodipicolinate => 2,3,4,5-Tetrahydrodipicolinate. 2,3,4,5-Tetrahydrodipicolinate + NADP+ + H2O <=> (2S,4S)-4-Hydroxy-2,3,4,5-tetrahydrodipicolinate + NADPH + H+ (R04199, EC 1.17.1.8). Catalysed by 4-hydroxy-tetrahydrodipicolinate reductase: dapB.
